AGORA2 Staphylococcus aureus M0844: Cholesterol metabolism
Organism: Staphylococcus aureus M0844
6 reactions and 5 genes.

reaction | equation | compartment | EC | gene rule | PMID
Dimethylallyltranstransferase | Dimethylallyl diphosphate + Isopentenyl diphosphate -> Geranyl diphosphate + Diphosphate | cytosol | 2.5.1.1 | unknown genes and U3M_RS14855 and unknown gene | -
Geranyltranstransferase | Geranyl diphosphate + Isopentenyl diphosphate -> Farnesyl diphosphate + Diphosphate | cytosol | 2.5.1.10 | unknown gene and U3M_RS14855 and unknown genes | -
farnesyl-diphosphate:farnesyl-diphosphate farnesyltransferase (4,4-diapophytoene forming) | 2 Farnesyl diphosphate -> Dehydrosqualene + 2 Diphosphate | cytosol | - | U3M_RS06545 | -
Farnesyltranstransferase | Farnesyl diphosphate + Isopentenyl diphosphate -> 2-trans,6-trans,10-trans-geranylgeranyl diphosphate(3-) + Diphosphate | cytosol | 2.5.1.29 | U3M_RS14300 or U3M_RS14310 | -
Farnesyltranstransferase (Trans, Trans, Cis-Geranylgeranyl Diphosphate-Generating) | Farnesyl diphosphate + Isopentenyl diphosphate -> Diphosphate + trans,trans,cis-Geranylgeranyl diphosphate | cytosol | 2.5.1.- | U3M_RS13275 | -
(R)-Mevalonate:NADP+ Oxidoreductase (Coa Acylating) | Coenzyme A + (R)-mevalonate + 2 Nicotinamide adenine dinucleotide phosphate <-> 2 proton + Hydroxymethylglutaryl-CoA + 2 Nicotinamide adenine dinucleotide phosphate - reduced | cytosol | 1.1.1.34 | - | -

Genes: U3M_RS14855, U3M_RS06545, U3M_RS14300, U3M_RS14310, U3M_RS13275